Glycerophospholipid metabolism in an organism or community that the file does not name (part 2 of 2)
Subsystem of Halomonas_M9 (EnuhBlaise/Halomonas-elongata-Genome-Scale-Model), a genome-scale metabolic model of an organism or community that the file does not name. It holds 175 reactions and 24 genes.
The model file names no subsystems; reactions are grouped by the subsystem or pathway that their identifiers have in BiGG, VMH, KEGG or MetaCyc, so a group may be only a fragment of its pathway.

- Glycerol 3-phosphate + Myristoyl-ACP (n-C14:0ACP) → 1-tetradecanoyl-sn-glycerol 3-phosphate + Acyl carrier protein in the cytosol. Glycerol-3-phosphate acyltransferase (C14:0) (EC 2.3.1.15), encoded by fig_6666666_879901_peg_1977.
- Glycerol 3-phosphate + Cis-tetradec-7-enoyl-[acyl-carrier protein] (n-C14:1) → 1-tetradec-7-enoyl-sn-glycerol 3-phosphate + Acyl carrier protein in the cytosol. Glycerol-3-phosphate acyltransferase (C14:1) (EC 2.3.1.15), encoded by fig_6666666_879901_peg_1977.
- Glycerol 3-phosphate + Palmitoyl-ACP (n-C16:0ACP) → 1-hexadecanoyl-sn-glycerol 3-phosphate + Acyl carrier protein in the cytosol. Glycerol-3-phosphate acyltransferase (C16:0) (EC 2.3.1.15), encoded by fig_6666666_879901_peg_1977 or fig_6666666_879901_peg_2051 or fig_6666666_879901_peg_2778.
- Glycerol 3-phosphate + Cis-hexadec-9-enoyl-[acyl-carrier protein] (n-C16:1) → 1-hexadec-9-enoyl-sn-glycerol 3-phosphate + Acyl carrier protein in the cytosol. Glycerol-3-phosphate acyltransferase (C16:1) (EC 2.3.1.15), encoded by fig_6666666_879901_peg_1977 or fig_6666666_879901_peg_2051 or fig_6666666_879901_peg_2778.
- Glycerol 3-phosphate + Octadecanoyl-ACP (n-C18:0ACP) → 1-octadecanoyl-sn-glycerol 3-phosphate + Acyl carrier protein in the cytosol. Glycerol-3-phosphate acyltransferase (C18:0) (EC 2.3.1.15), encoded by fig_6666666_879901_peg_1977 or fig_6666666_879901_peg_2051 or fig_6666666_879901_peg_2778.
- Glycerol 3-phosphate + Cis-octadec-11-enoyl-[acyl-carrier protein] (n-C18:1) → 1-octadec-11-enoyl-sn-glycerol 3-phosphate + Acyl carrier protein in the cytosol. Glycerol-3-phosphate acyltransferase (C18:1) (EC 2.3.1.15), encoded by fig_6666666_879901_peg_1977 or fig_6666666_879901_peg_2051 or fig_6666666_879901_peg_2778.
- Glycerol 3-phosphate + NAD+ ⇌ Dihydroxyacetone phosphate + H+ + NADH in the cytosol. Glycerol-3-phosphate dehydrogenase (NAD) (EC 1.1.1.94), encoded by fig_6666666_879901_peg_1036.
- Sn-Glycero-3-phosphoethanolamine + H2O → Ethanolamine + Glycerol 3-phosphate + H+ in the cytosol. Glycerophosphodiester phosphodiesterase (Glycerophosphoethanolamine) (EC 3.1.4.46), encoded by fig_6666666_879901_peg_3755 or fig_6666666_879901_peg_390 or fig_6666666_879901_peg_800.
- Glycerophosphoserine + H2O → Glycerol 3-phosphate + H+ + L-Serine in the cytosol. Glycerophosphodiester phosphodiesterase (Glycerophosphoserine) (EC 3.1.4.46), encoded by fig_6666666_879901_peg_3755 or fig_6666666_879901_peg_390 or fig_6666666_879901_peg_800.
- Glycerophosphoglycerol + H2O → Glycerol + Glycerol 3-phosphate + H+ in the cytosol. Glycerophosphodiester phosphodiesterase (Glycerophosphoglycerol) (EC 3.1.4.46), encoded by fig_6666666_879901_peg_3755 or fig_6666666_879901_peg_390 or fig_6666666_879901_peg_800.
- Sn-Glycero-3-phospho-1-inositol + H2O → Glycerol 3-phosphate + H+ + Myo-Inositol in the cytosol. Glycerophosphodiester phosphodiesterase (Glycerophosphoinositol) (EC 3.1.4.44), encoded by fig_6666666_879901_peg_3755 or fig_6666666_879901_peg_390 or fig_6666666_879901_peg_800.
- H2O + Phosphatidylglycerophosphate (didodecanoyl, n-C12:0) → Phosphatidylglycerol (didodecanoyl, n-C12:0) + Phosphate in the periplasm. Phosphatidylglycerol phosphate phosphatase (periplasm, n-C14:0) (EC 3.1.3.27), encoded by fig_6666666_879901_peg_2758.
- 2 Phosphatidylglycerol (didodecanoyl, n-C12:0) ⇌ Cardiolipin (tetradodecanoyl, n-C12:0) + Glycerol in the periplasm. Cardiolipin synthase (periplasmic, n-C12:0), encoded by fig_6666666_879901_peg_158 or fig_6666666_879901_peg_2779.
- Cardiolipin (tetradodecanoyl, n-C12:0) + H2O → H+ + 1,2-didodecanoyl-sn-glycerol 3-phosphate + Phosphatidylglycerol (didodecanoyl, n-C12:0) in the periplasm. Cardiolipin hydrolase (periplasm, n-C12:0), no gene assigned.
- H2O + 1,2-didodecanoyl-sn-glycerol 3-phosphate → 1-dodecanoyl-sn-glycerol 3-phosphate + Dodecanoate (n-C12:0) + H+ in the periplasm. Phospholipase A2 (phosphatidate, n-C12:0) (periplasm) (EC 3.1.1.4), encoded by fig_6666666_879901_peg_1706.
- 1-dodecanoyl-sn-glycerol 3-phosphate + H2O → Dodecanoate (n-C12:0) + Glycerol 3-phosphate + H+ in the periplasm. Lysophospholipase L1 (2-acylglycerophosphotidate, n-C12:0) (periplasm) (EC 3.1.1.5), encoded by fig_6666666_879901_peg_2736.
- H2O + Phosphatidylglycerol (didodecanoyl, n-C12:0) → 2-Acyl-sn-glycero-3-phosphoglycerol (n-C12:0) + Dodecanoate (n-C12:0) + H+ in the periplasm. Phospholipase A1 (phosphatidylglycerol, n-C12:0) (periplasm), encoded by fig_6666666_879901_peg_1706.
- H2O + Phosphatidylglycerol (didodecanoyl, n-C12:0) → 1-Acyl-sn-glycero-3-phosphoglycerol (n-C12:0) + Dodecanoate (n-C12:0) + H+ in the periplasm. Phospholipase A2 (phosphatidylglycerol, n-C12:0) (periplasm), encoded by fig_6666666_879901_peg_1706.
- 1-Acyl-sn-glycero-3-phosphoglycerol (n-C12:0) + H2O → Dodecanoate (n-C12:0) + Glycerophosphoglycerol + H+ in the periplasm. Lysophospholipase L1 (2-acylglycerophosphoglycerol, n-C12:0) (periplasm), encoded by fig_6666666_879901_peg_2736.
- 2 Phosphatidylglycerol (dihexadecanoyl, n-C16:0) ⇌ Cardiolipin (tetrahexadecanoyl, n-C16:0) + Glycerol in the periplasm. Cardiolipin synthase (periplasmic, n-C16:0), encoded by fig_6666666_879901_peg_158 or fig_6666666_879901_peg_2779.
- Cardiolipin (tetrahexadecanoyl, n-C16:0) + H2O → H+ + 1,2-dihexadecanoyl-sn-glycerol 3-phosphate + Phosphatidylglycerol (dihexadecanoyl, n-C16:0) in the periplasm. Cardiolipin hydrolase (periplasm, n-C16:0), no gene assigned.
- H2O + 1,2-dihexadecanoyl-sn-glycerol 3-phosphate → 1-hexadecanoyl-sn-glycerol 3-phosphate + H+ + Hexadecanoate (n-C16:0) in the periplasm. Phospholipase A2 (phosphatidate, n-C16:0) (periplasm) (EC 3.1.1.4), encoded by fig_6666666_879901_peg_1706.
- 1-hexadecanoyl-sn-glycerol 3-phosphate + H2O → Glycerol 3-phosphate + H+ + Hexadecanoate (n-C16:0) in the periplasm. Lysophospholipase L1 (2-acylglycerophosphotidate, n-C16:0) (periplasm) (EC 3.1.1.5), encoded by fig_6666666_879901_peg_2736.
- H2O + Phosphatidylglycerol (dihexadecanoyl, n-C16:0) → 2-Acyl-sn-glycero-3-phosphoglycerol (n-C16:0) + H+ + Hexadecanoate (n-C16:0) in the periplasm. Phospholipase A1 (phosphatidylglycerol, n-C16:0) (periplasm), encoded by fig_6666666_879901_peg_1706.
- H2O + Phosphatidylglycerol (dihexadecanoyl, n-C16:0) → 1-Acyl-sn-glycero-3-phosphoglycerol (n-C16:0) + H+ + Hexadecanoate (n-C16:0) in the periplasm. Phospholipase A2 (phosphatidylglycerol, n-C16:0) (periplasm), encoded by fig_6666666_879901_peg_1706.
- 1-Acyl-sn-glycero-3-phosphoglycerol (n-C16:0) + H2O → Glycerophosphoglycerol + H+ + Hexadecanoate (n-C16:0) in the periplasm. Lysophospholipase L1 (2-acylglycerophosphoglycerol, n-C16:0) (periplasm), encoded by fig_6666666_879901_peg_2736.
- 2 Phosphatidylglycerol (dihexadec-9-enoyl, n-C16:1) ⇌ Cardiolipin (tetrahexadec-9-enoyl, n-C16:1) + Glycerol in the periplasm. Cardiolipin synthase (periplasmic, n-C16:1), encoded by fig_6666666_879901_peg_158 or fig_6666666_879901_peg_2779.
- Cardiolipin (tetrahexadec-9-enoyl, n-C16:1) + H2O → H+ + 1,2-dihexadec-9-enoyl-sn-glycerol 3-phosphate + Phosphatidylglycerol (dihexadec-9-enoyl, n-C16:1) in the periplasm. Cardiolipin hydrolase (periplasm, n-C16:1), no gene assigned.
- H2O + 1,2-dihexadec-9-enoyl-sn-glycerol 3-phosphate → 1-hexadec-9-enoyl-sn-glycerol 3-phosphate + H+ + Hexadecenoate (n-C16:1) in the periplasm. Phospholipase A2 (phosphatidate, n-C16:1) (periplasm), encoded by fig_6666666_879901_peg_1706.
- 1-hexadec-9-enoyl-sn-glycerol 3-phosphate + H2O → Glycerol 3-phosphate + H+ + Hexadecenoate (n-C16:1) in the periplasm. Lysophospholipase L1 (2-acylglycerophosphotidate, n-C16:1) (periplasm), encoded by fig_6666666_879901_peg_2736.
- H2O + Phosphatidylglycerol (dihexadec-9-enoyl, n-C16:1) → 2-Acyl-sn-glycero-3-phosphoglycerol (n-C16:1) + H+ + Hexadecenoate (n-C16:1) in the periplasm. Phospholipase A1 (phosphatidylglycerol, n-C16:1) (periplasm), encoded by fig_6666666_879901_peg_1706.
- H2O + Phosphatidylglycerol (dihexadec-9-enoyl, n-C16:1) → 1-Acyl-sn-glycero-3-phosphoglycerol (n-C16:1) + H+ + Hexadecenoate (n-C16:1) in the periplasm. Phospholipase A2 (phosphatidylglycerol, n-C16:1) (periplasm), encoded by fig_6666666_879901_peg_1706.
- 1-Acyl-sn-glycero-3-phosphoglycerol (n-C16:1) + H2O → Glycerophosphoglycerol + H+ + Hexadecenoate (n-C16:1) in the periplasm. Lysophospholipase L1 (2-acylglycerophosphoglycerol, n-C16:1) (periplasm), encoded by fig_6666666_879901_peg_2736.
- 2 Phosphatidylglycerol (dioctadecanoyl, n-C18:0) ⇌ Cardiolipin (tetraoctadecanoyl, n-C18:0) + Glycerol in the periplasm. Cardiolipin synthase (periplasmic, n-C18:0), encoded by fig_6666666_879901_peg_158 or fig_6666666_879901_peg_2779.
- Cardiolipin (tetraoctadecanoyl, n-C18:0) + H2O → H+ + 1,2-dioctadecanoyl-sn-glycerol 3-phosphate + Phosphatidylglycerol (dioctadecanoyl, n-C18:0) in the periplasm. Cardiolipin hydrolase (periplasm, n-C18:0), no gene assigned.
- H2O + 1,2-dioctadecanoyl-sn-glycerol 3-phosphate → 1-octadecanoyl-sn-glycerol 3-phosphate + H+ + Octadecanoate (n-C18:0) in the periplasm. Phospholipase A2 (phosphatidate, n-C18:0) (periplasm) (EC 3.1.1.4), encoded by fig_6666666_879901_peg_1706.
- 1-octadecanoyl-sn-glycerol 3-phosphate + H2O → Glycerol 3-phosphate + H+ + Octadecanoate (n-C18:0) in the periplasm. Lysophospholipase L1 (2-acylglycerophosphotidate, n-C18:0) (periplasm) (EC 3.1.1.5), encoded by fig_6666666_879901_peg_2736.
- H2O + Phosphatidylglycerol (dioctadecanoyl, n-C18:0) → 2-Acyl-sn-glycero-3-phosphoglycerol (n-C18:0) + H+ + Octadecanoate (n-C18:0) in the periplasm. Phospholipase A1 (phosphatidylglycerol, n-C18:0) (periplasm), encoded by fig_6666666_879901_peg_1706.
- H2O + Phosphatidylglycerol (dioctadecanoyl, n-C18:0) → 1-Acyl-sn-glycero-3-phosphoglycerol (n-C18:0) + H+ + Octadecanoate (n-C18:0) in the periplasm. Phospholipase A2 (phosphatidylglycerol, n-C18:0) (periplasm), encoded by fig_6666666_879901_peg_1706.
- 1-Acyl-sn-glycero-3-phosphoglycerol (n-C18:0) + H2O → Glycerophosphoglycerol + H+ + Octadecanoate (n-C18:0) in the periplasm. Lysophospholipase L1 (2-acylglycerophosphoglycerol, n-C18:0) (periplasm), encoded by fig_6666666_879901_peg_2736.
- 2 Phosphatidylglycerol (dioctadec-11-enoyl, n-C18:1) ⇌ Cardiolipin (tetraoctadec-11-enoyl, n-C18:1) + Glycerol in the periplasm. Cardiolipin synthase (periplasmic, n-C18:1), encoded by fig_6666666_879901_peg_158 or fig_6666666_879901_peg_2779.
- Cardiolipin (tetraoctadec-11-enoyl, n-C18:1) + H2O → H+ + 1,2-dioctadec-11-enoyl-sn-glycerol 3-phosphate + Phosphatidylglycerol (dioctadec-11-enoyl, n-C18:1) in the periplasm. Cardiolipin hydrolase (periplasm, n-C18:1), no gene assigned.
- H2O + 1,2-dioctadec-11-enoyl-sn-glycerol 3-phosphate → 1-octadec-11-enoyl-sn-glycerol 3-phosphate + H+ + Octadecenoate (n-C18:1) in the periplasm. Phospholipase A2 (phosphatidate, n-C18:1) (periplasm), encoded by fig_6666666_879901_peg_1706.
- 1-octadec-11-enoyl-sn-glycerol 3-phosphate + H2O → Glycerol 3-phosphate + H+ + Octadecenoate (n-C18:1) in the periplasm. Lysophospholipase L1 (2-acylglycerophosphotidate, n-C18:1) (periplasm), encoded by fig_6666666_879901_peg_2736.
- H2O + Phosphatidylglycerol (dioctadec-11-enoyl, n-C18:1) → 2-Acyl-sn-glycero-3-phosphoglycerol (n-C18:1) + H+ + Octadecenoate (n-C18:1) in the periplasm. Phospholipase A1 (phosphatidylglycerol, n-C18:1) (periplasm), encoded by fig_6666666_879901_peg_1706.
- H2O + Phosphatidylglycerol (dioctadec-11-enoyl, n-C18:1) → 1-Acyl-sn-glycero-3-phosphoglycerol (n-C18:1) + H+ + Octadecenoate (n-C18:1) in the periplasm. Phospholipase A2 (phosphatidylglycerol, n-C18:1) (periplasm), encoded by fig_6666666_879901_peg_1706.
- 1-Acyl-sn-glycero-3-phosphoglycerol (n-C18:1) + H2O → Glycerophosphoglycerol + H+ + Octadecenoate (n-C18:1) in the periplasm. Lysophospholipase L1 (2-acylglycerophosphoglycerol, n-C18:1) (periplasm), encoded by fig_6666666_879901_peg_2736.
- H2O + Phosphatidylglycerophosphate (ditetradecanoyl, n-C14:0) → Phosphatidylglycerol (ditetradecanoyl, n-C14:0) + Phosphate in the periplasm. Phosphatidylglycerol phosphate phosphatase (periplasm, n-C14:0), no gene assigned.
- H2O + Phosphatidylglycerol (ditetradecanoyl, n-C14:0) → 2-Acyl-sn-glycero-3-phosphoglycerol (n-C14:0) + H+ + Tetradecanoate (n-C14:0) in the periplasm. Phospholipase A1 (phosphatidylglycerol, n-C14:0) (periplasm), encoded by fig_6666666_879901_peg_1706.
- H2O + Phosphatidylglycerol (ditetradecanoyl, n-C14:0) → 1-Acyl-sn-glycero-3-phosphoglycerol (n-C14:0) + H+ + Tetradecanoate (n-C14:0) in the periplasm. Phospholipase A2 (phosphatidylglycerol, n-C14:0) (periplasm), encoded by fig_6666666_879901_peg_1706.
- 1-Acyl-sn-glycero-3-phosphoglycerol (n-C14:0) + H2O → Glycerophosphoglycerol + H+ + Tetradecanoate (n-C14:0) in the periplasm. Lysophospholipase L1 (2-acylglycerophosphoglycerol, n-C14:0) (periplasm), encoded by fig_6666666_879901_peg_2736.
- H2O + Phosphatidylglycerophosphate (ditetradec-7-enoyl, n-C14:1) → Phosphatidylglycerol (ditetradec-7-enoyl, n-C14:1) + Phosphate in the periplasm. Phosphatidylglycerol phosphate phosphatase (periplasm, n-C14:1), no gene assigned.
- H2O + Phosphatidylglycerol (ditetradec-7-enoyl, n-C14:1) → 2-Acyl-sn-glycero-3-phosphoglycerol (n-C14:1) + H+ + Tetradecenoate (n-C14:1) in the periplasm. Phospholipase A1 (phosphatidylglycerol, n-C14:1) (periplasm), encoded by fig_6666666_879901_peg_1706.
- H2O + Phosphatidylglycerol (ditetradec-7-enoyl, n-C14:1) → 1-Acyl-sn-glycero-3-phosphoglycerol (n-C14:1) + H+ + Tetradecenoate (n-C14:1) in the periplasm. Phospholipase A2 (phosphatidylglycerol, n-C14:1) (periplasm), encoded by fig_6666666_879901_peg_1706.
- 1-Acyl-sn-glycero-3-phosphoglycerol (n-C14:1) + H2O → Glycerophosphoglycerol + H+ + Tetradecenoate (n-C14:1) in the periplasm. Lysophospholipase L1 (2-acylglycerophosphoglycerol, n-C14:1) (periplasm), encoded by fig_6666666_879901_peg_2736.
- H2O + Phosphatidylglycerophosphate (dihexadecanoyl, n-C16:0) → Phosphatidylglycerol (dihexadecanoyl, n-C16:0) + Phosphate in the periplasm. Phosphatidylglycerol phosphate phosphatase (periplasm, n-C16:0) (EC 3.1.3.27), encoded by fig_6666666_879901_peg_2758.
- H2O + Phosphatidylglycerophosphate (dihexadec-9-enoyl, n-C16:1) → Phosphatidylglycerol (dihexadec-9-enoyl, n-C16:1) + Phosphate in the periplasm. Phosphatidylglycerol phosphate phosphatase (periplasm, n-C16:1) (EC 3.1.3.27), encoded by fig_6666666_879901_peg_2758.
- H2O + Phosphatidylglycerophosphate (dioctadecanoyl, n-C18:0) → Phosphatidylglycerol (dioctadecanoyl, n-C18:0) + Phosphate in the periplasm. Phosphatidylglycerol phosphate phosphatase (periplasm, n-C18:0) (EC 3.1.3.27), encoded by fig_6666666_879901_peg_2758.
- H2O + Phosphatidylglycerophosphate (dioctadec-11-enoyl, n-C18:1) → Phosphatidylglycerol (dioctadec-11-enoyl, n-C18:1) + Phosphate in the periplasm. Phosphatidylglycerol phosphate phosphatase (periplasm, n-C18:1) (EC 3.1.3.27), encoded by fig_6666666_879901_peg_2758.
- H2O + Phosphatidylethanolamine (didodecanoyl, n-C12:0) → 2-Acyl-sn-glycero-3-phosphoethanolamine (n-C12:0) + Dodecanoate (n-C12:0) + H+ in the periplasm. Phospholipase A1 (phosphatidylethanolamine, n-C12:0) (periplasm), encoded by fig_6666666_879901_peg_1706.
- H2O + Phosphatidylethanolamine (ditetradecanoyl, n-C14:0) → 2-Acyl-sn-glycero-3-phosphoethanolamine (n-C14:0) + H+ + Tetradecanoate (n-C14:0) in the periplasm. Phospholipase A1 (phosphatidylethanolamine, n-C14:0) (periplasm), encoded by fig_6666666_879901_peg_1706.
- H2O + Phosphatidylethanolamine (ditetradec-7-enoyl, n-C14:1) → 2-Acyl-sn-glycero-3-phosphoethanolamine (n-C14:1) + H+ + Tetradecenoate (n-C14:1) in the periplasm. Phospholipase A1 (phosphatidylethanolamine, n-C14:1) (periplasm), encoded by fig_6666666_879901_peg_1706.
- H2O + Phosphatidylethanolamine (dihexadecanoyl, n-C16:0) → 2-Acyl-sn-glycero-3-phosphoethanolamine (n-C16:0) + H+ + Hexadecanoate (n-C16:0) in the periplasm. Phospholipase A1 (phosphatidylethanolamine, n-C16:0) (periplasm) (EC 3.1.1.32), encoded by fig_6666666_879901_peg_1706.
- H2O + Phosphatidylethanolamine (dihexadec-9enoyl, n-C16:1) → 2-Acyl-sn-glycero-3-phosphoethanolamine (n-C16:1) + H+ + Hexadecenoate (n-C16:1) in the periplasm. Phospholipase A1 (phosphatidylethanolamine, n-C16:1) (periplasm), encoded by fig_6666666_879901_peg_1706.
- H2O + Phosphatidylethanolamine (dioctadecanoyl, n-C18:0) → 2-Acyl-sn-glycero-3-phosphoethanolamine (n-C18:0) + H+ + Octadecanoate (n-C18:0) in the periplasm. Phospholipase A1 (phosphatidylethanolamine, n-C18:0) (periplasm) (EC 3.1.1.32), encoded by fig_6666666_879901_peg_1706.
- H2O + Phosphatidylethanolamine (dioctadec-11-enoyl, n-C18:1) → 2-Acyl-sn-glycero-3-phosphoethanolamine (n-C18:1) + H+ + Octadecenoate (n-C18:1) in the periplasm. Phospholipase A1 (phosphatidylethanolamine, n-C18:1) (periplasm), encoded by fig_6666666_879901_peg_1706.
- H2O + 1,2-ditetradecanoyl-sn-glycerol 3-phosphate → 1-tetradecanoyl-sn-glycerol 3-phosphate + H+ + Tetradecanoate (n-C14:0) in the periplasm. Phospholipase A2 (phosphatidate, n-C14:0) (periplasm) (EC 3.1.1.4), encoded by fig_6666666_879901_peg_1706.
- 1-tetradecanoyl-sn-glycerol 3-phosphate + H2O → Glycerol 3-phosphate + H+ + Tetradecanoate (n-C14:0) in the periplasm. Lysophospholipase L1 (2-acylglycerophosphotidate, n-C14:0) (periplasm) (EC 3.1.1.5), encoded by fig_6666666_879901_peg_2736.
- H2O + 1,2-ditetradec-7-enoyl-sn-glycerol 3-phosphate → 1-tetradec-7-enoyl-sn-glycerol 3-phosphate + H+ + Tetradecenoate (n-C14:1) in the periplasm. Phospholipase A2 (phosphatidate, n-C14:1) (periplasm) (EC 3.1.1.4), encoded by fig_6666666_879901_peg_1706.
- 1-tetradec-7-enoyl-sn-glycerol 3-phosphate + H2O → Glycerol 3-phosphate + H+ + Tetradecenoate (n-C14:1) in the periplasm. Lysophospholipase L1 (2-acylglycerophosphotidate, n-C14:1) (periplasm) (EC 3.1.1.5), encoded by fig_6666666_879901_peg_2736.
- H2O + Phosphatidylethanolamine (didodecanoyl, n-C12:0) → 1-Acyl-sn-glycero-3-phosphoethanolamine (n-C12:0) + Dodecanoate (n-C12:0) + H+ in the periplasm. Phospholipase A2 (phosphatidylethanolamine, n-C12:0) (periplasm), encoded by fig_6666666_879901_peg_1706.
- 1-Acyl-sn-glycero-3-phosphoethanolamine (n-C12:0) + H2O → Dodecanoate (n-C12:0) + Sn-Glycero-3-phosphoethanolamine + H+ in the periplasm. Lysophospholipase L1 (2-acylglycerophosphoethanolamine, n-C12:0) (periplasm), encoded by fig_6666666_879901_peg_2736.
- H2O + Phosphatidylethanolamine (ditetradecanoyl, n-C14:0) → 1-Acyl-sn-glycero-3-phosphoethanolamine (n-C14:0) + H+ + Tetradecanoate (n-C14:0) in the periplasm. Phospholipase A2 (phosphatidylethanolamine, n-C14:0) (periplasm), encoded by fig_6666666_879901_peg_1706.
- 1-Acyl-sn-glycero-3-phosphoethanolamine (n-C14:0) + H2O → Sn-Glycero-3-phosphoethanolamine + H+ + Tetradecanoate (n-C14:0) in the periplasm. Lysophospholipase L1 (2-acylglycerophosphoethanolamine, n-C14:0) (periplasm), encoded by fig_6666666_879901_peg_2736.
- H2O + Phosphatidylethanolamine (ditetradec-7-enoyl, n-C14:1) → 1-Acyl-sn-glycero-3-phosphoethanolamine (n-C14:1) + H+ + Tetradecenoate (n-C14:1) in the periplasm. Phospholipase A2 (phosphatidylethanolamine, n-C14:1) (periplasm), encoded by fig_6666666_879901_peg_1706.
- 1-Acyl-sn-glycero-3-phosphoethanolamine (n-C14:1) + H2O → Sn-Glycero-3-phosphoethanolamine + H+ + Tetradecenoate (n-C14:1) in the periplasm. Lysophospholipase L1 (2-acylglycerophosphoethanolamine, n-C14:1) (periplasm), encoded by fig_6666666_879901_peg_2736.
- H2O + Phosphatidylethanolamine (dihexadecanoyl, n-C16:0) → 1-Acyl-sn-glycero-3-phosphoethanolamine (n-C16:0) + H+ + Hexadecanoate (n-C16:0) in the periplasm. Phospholipase A2 (phosphatidylethanolamine, n-C16:0) (periplasm), encoded by fig_6666666_879901_peg_1706.
- 1-Acyl-sn-glycero-3-phosphoethanolamine (n-C16:0) + H2O → Sn-Glycero-3-phosphoethanolamine + H+ + Hexadecanoate (n-C16:0) in the periplasm. Lysophospholipase L1 (2-acylglycerophosphoethanolamine, n-C16:0) (periplasm), encoded by fig_6666666_879901_peg_2736.
- H2O + Phosphatidylethanolamine (dihexadec-9enoyl, n-C16:1) → 1-Acyl-sn-glycero-3-phosphoethanolamine (n-C16:1) + H+ + Hexadecenoate (n-C16:1) in the periplasm. Phospholipase A2 (phosphatidylethanolamine, n-C16:1) (periplasm), encoded by fig_6666666_879901_peg_1706.
- 1-Acyl-sn-glycero-3-phosphoethanolamine (n-C16:1) + H2O → Sn-Glycero-3-phosphoethanolamine + H+ + Hexadecenoate (n-C16:1) in the periplasm. Lysophospholipase L1 (2-acylglycerophosphoethanolamine, n-C16:1) (periplasm), encoded by fig_6666666_879901_peg_2736.
- H2O + Phosphatidylethanolamine (dioctadecanoyl, n-C18:0) → 1-Acyl-sn-glycero-3-phosphoethanolamine (n-C18:0) + H+ + Octadecanoate (n-C18:0) in the periplasm. Phospholipase A2 (phosphatidylethanolamine, n-C18:0) (periplasm), encoded by fig_6666666_879901_peg_1706.
- 1-Acyl-sn-glycero-3-phosphoethanolamine (n-C18:0) + H2O → Sn-Glycero-3-phosphoethanolamine + H+ + Octadecanoate (n-C18:0) in the periplasm. Lysophospholipase L1 (2-acylglycerophosphoethanolamine, n-C18:0) (periplasm), encoded by fig_6666666_879901_peg_2736.
- H2O + Phosphatidylethanolamine (dioctadec-11-enoyl, n-C18:1) → 1-Acyl-sn-glycero-3-phosphoethanolamine (n-C18:1) + H+ + Octadecenoate (n-C18:1) in the periplasm. Phospholipase A2 (phosphatidylethanolamine, n-C18:1) (periplasm), encoded by fig_6666666_879901_peg_1706.
- 1-Acyl-sn-glycero-3-phosphoethanolamine (n-C18:1) + H2O → Sn-Glycero-3-phosphoethanolamine + H+ + Octadecenoate (n-C18:1) in the periplasm. Lysophospholipase L1 (2-acylglycerophosphoethanolamine, n-C18:1) (periplasm), encoded by fig_6666666_879901_peg_2736.